One subsystem of Model Exported from COBRA Toolbox (emilpaulitz/PCM), a genome-scale metabolic model of an organism or community that the file does not name: 8 reactions and 2 genes.

- [FA0705] CoA 2:0 [Acetyl coenzyme A] + Propanoyl-CoA -> 2-Methylacetoacetyl-CoA + CoA in the chloroplast. acetyl-CoA:propanoyl-CoA 2-C-acetyltransferase;, no gene assigned. Evidence and GPR from Uniprot or BRENDA
- 2-Methylacetoacetyl-CoA + CoA -> [FA0705] CoA 2:0 [Acetyl coenzyme A] + Propanoyl-CoA in the chloroplast. acetyl-CoA:propanoyl-CoA 2-C-acetyltransferase; (reversible), no gene assigned. Evidence and GPR from Uniprot or BRENDA
- alpha-Ketoglutarate, 2-Oxoglutarate + H+, proton + L-Isoleucine -> Glutamate + (S)-3-Methyl-2-oxopentanoic acid in the chloroplast. L-Isoleucine:2-oxoglutarate aminotransferase (EC 2.6.1.42), encoded by ATN13_3G45390.
- Glutamate + (S)-3-Methyl-2-oxopentanoic acid -> alpha-Ketoglutarate, 2-Oxoglutarate + H+, proton + L-Isoleucine in the chloroplast. L-Isoleucine:2-oxoglutarate aminotransferase (reversible) (EC 2.6.1.42), encoded by ATN13_3G45390.
- 3 H+, proton + (S)-3-Methyl-2-oxopentanoic acid + CoA + NAD+ -> NADH + (S)-2-Methylbutanoyl-CoA + CO2, carbon dioxide in the chloroplast. (S)-3-methyl-2-oxopentanoate:NAD+ 2-oxidoreductase (CoA-methylbutanoylating), encoded by ATN13_CG10310. Evidence and GPR from Uniprot or BRENDA
- NADH + (S)-2-Methylbutanoyl-CoA + CO2, carbon dioxide -> 3 H+, proton + (S)-3-Methyl-2-oxopentanoic acid + CoA + NAD+ in the chloroplast. (S)-3-methyl-2-oxopentanoate:NAD+ 2-oxidoreductase (CoA-methylbutanoylating) (reversible), encoded by ATN13_CG10310. Evidence and GPR from Uniprot or BRENDA
- (2S,3S)-3-Hydroxy-2-methylbutanoyl-CoA -> H2O, water + 2-Methylbut-2-enoyl-CoA in the chloroplast. (2S,3S)-3-hydroxy-2-methylbutanoyl-CoA hydro-liase, no gene assigned. Evidence and GPR from Uniprot or BRENDA
- H2O, water + 2-Methylbut-2-enoyl-CoA -> (2S,3S)-3-Hydroxy-2-methylbutanoyl-CoA in the chloroplast. (2S,3S)-3-hydroxy-2-methylbutanoyl-CoA hydro-liase (reversible), no gene assigned. Evidence and GPR from Uniprot or BRENDA

Genes: ATN13_3G45390, ATN13_CG10310

Subsystem: MetaCyc:L-isoleucine degradation I